A KEGG organism pathway
Organism: Streptomyces aquilus (Prokaryotes > Bacteria > Actinomycetota > Streptomyces)
Projected from a reference pathway through KEGG orthologs, so not all of it need apply to this organism.

[Reaction sequence 1]
(1) D-Fructose 6-phosphate => D-Glucosamine 6-phosphate. L-Glutamine + D-Fructose 6-phosphate <=> L-Glutamate + D-Glucosamine 6-phosphate (R00768, EC 2.6.1.16). Catalysed by glutamine---fructose-6-phosphate transaminase (isomerizing): glmS (EJC51_19240), glmS (EJC51_29320), EJC51_32225.
(2) D-Glucosamine 6-phosphate => alpha-D-Glucosamine 1-phosphate. alpha-D-Glucosamine 1-phosphate <=> D-Glucosamine 6-phosphate (R02060, EC 5.4.2.10). Catalysed by phosphoglucosamine mutase: EJC51_29305.
(3) alpha-D-Glucosamine 1-phosphate => N-Acetyl-alpha-D-glucosamine 1-phosphate. Acetyl-CoA + alpha-D-Glucosamine 1-phosphate <=> CoA + N-Acetyl-alpha-D-glucosamine 1-phosphate (R05332, EC 2.3.1.157). Catalysed by bifunctional UDP-N-acetylglucosamine pyrophosphorylase / glucosamine-1-phosphate N-acetyltransferase: glmU (EJC51_21295).
(4) N-Acetyl-alpha-D-glucosamine 1-phosphate => UDP-N-acetyl-alpha-D-glucosamine. UTP + N-Acetyl-alpha-D-glucosamine 1-phosphate <=> Diphosphate + UDP-N-acetyl-alpha-D-glucosamine (R00416, EC 2.7.7.23). Catalysed by bifunctional UDP-N-acetylglucosamine pyrophosphorylase / glucosamine-1-phosphate N-acetyltransferase: glmU.
(5) UDP-N-acetyl-alpha-D-glucosamine => UDP-N-acetyl-3-(1-carboxyvinyl)-D-glucosamine. Phosphoenolpyruvate + UDP-N-acetyl-alpha-D-glucosamine <=> UDP-N-acetyl-3-(1-carboxyvinyl)-D-glucosamine + Orthophosphate (R00660, EC 2.5.1.7). Catalysed by UDP-N-acetylglucosamine 1-carboxyvinyltransferase: murA (EJC51_20095), EJC51_35760, EJC51_46795.
(6) UDP-N-acetyl-3-(1-carboxyvinyl)-D-glucosamine => UDP-N-acetylmuramate. UDP-N-acetylmuramate + NAD+ <=> UDP-N-acetyl-3-(1-carboxyvinyl)-D-glucosamine + NADH + H+ (R03191, EC 1.3.1.98). Catalysed by UDP-N-acetylmuramate dehydrogenase: EJC51_28915. Alternatively: UDP-N-acetylmuramate + NADP+ <=> UDP-N-acetyl-3-(1-carboxyvinyl)-D-glucosamine + NADPH + H+ (R03192, EC 1.3.1.98). Catalysed by UDP-N-acetylmuramate dehydrogenase: EJC51_28915.

[Reaction sequence 2]
(1) alpha-D-Glucose => alpha-D-Glucose 6-phosphate. ATP + alpha-D-Glucose <=> ADP + alpha-D-Glucose 6-phosphate (R01786, EC 2.7.1.2). Catalysed by glucokinase: EJC51_07655, EJC51_14275, EJC51_22885, EJC51_37560. Alternatively: Polyphosphate + alpha-D-Glucose <=> Polyphosphate + alpha-D-Glucose 6-phosphate (R02189, EC 2.7.1.63). Catalysed by polyphosphate glucokinase: EJC51_31265.
(2) alpha-D-Glucose 6-phosphate => D-Glucose 1-phosphate. D-Glucose 1-phosphate <=> alpha-D-Glucose 6-phosphate (R00959, EC 5.4.2.2). Catalysed by phosphoglucomutase: EJC51_04285.
(3) D-Glucose 1-phosphate => UDP-glucose. UTP + D-Glucose 1-phosphate <=> Diphosphate + UDP-glucose (R00289, EC 2.7.7.9). Catalysed by UTP--glucose-1-phosphate uridylyltransferase: galU (EJC51_21650).

[Reaction sequence 3]
(1) D-Glucose 1-phosphate => dTDP-glucose. dTTP + D-Glucose 1-phosphate <=> Diphosphate + dTDP-glucose (R02328, EC 2.7.7.24). Catalysed by glucose-1-phosphate thymidylyltransferase: EJC51_17130, EJC51_41625.
(2) dTDP-glucose => dTDP-4-oxo-6-deoxy-D-glucose. dTDP-glucose <=> dTDP-4-oxo-6-deoxy-D-glucose + H2O (R06513, EC 4.2.1.46). Catalysed by dTDP-glucose 4,6-dehydratase: rfbB (EJC51_00195), rfbB (EJC51_17125), rfbB (EJC51_41630), rfbB (EJC51_47350).
(3) dTDP-4-oxo-6-deoxy-D-glucose <=> dTDP-4-dehydro-beta-L-rhamnose (R06514, EC 5.1.3.13). Catalysed by dTDP-4-dehydrorhamnose 3,5-epimerase: rfbC (EJC51_17110).
(4) dTDP-4-dehydro-beta-L-rhamnose => dTDP-L-rhamnose. dTDP-L-rhamnose + NADP+ <=> dTDP-4-dehydro-beta-L-rhamnose + NADPH + H+ (R02777, EC 1.1.1.133). Catalysed by dTDP-4-dehydrorhamnose reductase: EJC51_05330, rfbD (EJC51_17120).

[Reaction sequence 4]
(1) D-Fructose 6-phosphate <=> D-Mannose 6-phosphate. D-Mannose 6-phosphate <=> D-Fructose 6-phosphate (R00772, EC 5.3.1.8). Catalysed by mannose-6-phosphate isomerase: manA (EJC51_20680).
(2) D-Mannose 6-phosphate <=> D-Mannose 1-phosphate (R01818, EC 5.4.2.8). Catalysed by phosphomannomutase: EJC51_20695, EJC51_30460; mannose-1-phosphate guanylyltransferase / phosphomannomutase: EJC51_09450.
(3) D-Mannose 1-phosphate => GDP-mannose. GTP + D-Mannose 1-phosphate <=> Diphosphate + GDP-mannose (R00885, EC 2.7.7.13). Catalysed by mannose-1-phosphate guanylyltransferase: EJC51_20745; mannose-1-phosphate guanylyltransferase / phosphomannomutase: EJC51_09450.

[Reaction sequence 5]
(1) alpha-D-Galactose => alpha-D-Galactose 1-phosphate. ATP + alpha-D-Galactose <=> ADP + alpha-D-Galactose 1-phosphate (R01092, EC 2.7.1.6). Catalysed by galactokinase: galK (EJC51_21390).
(2) alpha-D-Galactose 1-phosphate => UDP-alpha-D-galactose. UDP-glucose + alpha-D-Galactose 1-phosphate <=> D-Glucose 1-phosphate + UDP-alpha-D-galactose (R00955, EC 2.7.7.12). Catalysed by UDPglucose--hexose-1-phosphate uridylyltransferase: galT (EJC51_21400).

[Reaction sequence 6]
(1) UDP-glucose <=> UDP-alpha-D-galactose (R00291, EC 5.1.3.2). Catalysed by UDP-glucose 4-epimerase: galE (EJC51_20410), galE (EJC51_21395), EJC51_27715, galE (EJC51_39430), galE (EJC51_39720).
(2) UDP-alpha-D-galactose <=> UDP-alpha-D-galactofuranose (R00505, EC 5.4.99.9). Catalysed by UDP-galactopyranose mutase: EJC51_17830.

[Further reactions]
N-Acetyl-D-mannosamine 6-phosphate => N-Acetylneuraminate 9-phosphate. N-Acetylneuraminate 9-phosphate + Orthophosphate <=> N-Acetyl-D-mannosamine 6-phosphate + Phosphoenolpyruvate + H2O (R04435, EC 2.5.1.56). Catalysed by N-acetylneuraminate synthase: EJC51_30275.
UDP-N-acetyl-alpha-D-glucosamine => UDP-N-acetyl-2-amino-2-deoxy-D-glucuronate. UDP-N-acetyl-alpha-D-glucosamine + 2 NAD+ + H2O <=> UDP-N-acetyl-2-amino-2-deoxy-D-glucuronate + 2 NADH + 2 H+ (R00421, EC 1.1.1.136). Catalysed by UDP-N-acetyl-D-glucosamine dehydrogenase: EJC51_06865, EJC51_29565, EJC51_39930.
UDP-2-acetamido-3-amino-2,3-dideoxy-alpha-D-glucuronate => UDP-2,3-diacetamido-2,3-dideoxy-alpha-D-glucuronate. Acetyl-CoA + UDP-2-acetamido-3-amino-2,3-dideoxy-alpha-D-glucuronate <=> CoA + UDP-2,3-diacetamido-2,3-dideoxy-alpha-D-glucuronate (R10100, EC 2.3.1.201). Catalysed by UDP-2-acetamido-3-amino-2,3-dideoxy-glucuronate N-acetyltransferase: EJC51_06850.
N-Acetyl-D-mannosamine => N-Acetylneuraminate. N-Acetylneuraminate + Orthophosphate <=> N-Acetyl-D-mannosamine + Phosphoenolpyruvate + H2O (R01804, EC 2.5.1.56). Catalysed by N-acetylneuraminate synthase: EJC51_30275.
UDP-glucose => UDP-glucuronate. UDP-glucose + H2O + 2 NAD+ <=> UDP-glucuronate + 2 NADH + 2 H+ (R00286, EC 1.1.1.22). Catalysed by UDPglucose 6-dehydrogenase: EJC51_20815.
UDP-N-acetyl-alpha-D-glucosamine <=> UDP-N-acetyl-D-mannosamine (R00420, EC 5.1.3.14). Catalysed by UDP-N-acetylglucosamine 2-epimerase (non-hydrolysing): EJC51_06870, EJC51_13715.
D-Glucose 1-phosphate => ADP-glucose. ATP + D-Glucose 1-phosphate <=> Diphosphate + ADP-glucose (R00948, EC 2.7.7.27). Catalysed by glucose-1-phosphate adenylyltransferase: glgC (EJC51_40390).
dTDP-6-deoxy-beta-L-talose <=> dTDP-L-rhamnose (R10279, EC 5.1.3.25). Catalysed by dTDP-L-rhamnose 4-epimerase: EJC51_25800.
alpha-D-Glucose 6-phosphate <=> D-Fructose 6-phosphate (R13199, EC 5.3.1.9). Catalysed by glucose-6-phosphate isomerase: EJC51_12915, EJC51_38760.
D-Fructose => D-Fructose 6-phosphate. ATP + D-Fructose <=> ADP + D-Fructose 6-phosphate (R00760, EC 2.7.1.4). Catalysed by fructokinase: EJC51_12995.

This pathway is Biosynthesis of nucleotide sugars - Streptomyces aquilus.
KEGG pathway saqu01250
Class: Pathway map

[Modules complete in this genome]
UDP-Glc biosynthesis, Glc => UDP-Glc (M00549)
UDP-Gal biosynthesis, Gal => UDP-Gal (M00554)
dTDP-L-Rha biosynthesis, Glc-1P => dTDP-L-Rha (M00793)
UDP-GlcNAc biosynthesis, prokaryotes, Fru-6P => UDP-GlcNAc (M00909)
UDP-MurNAc biosynthesis, Fru-6P => UDP-MurNAc (M00995)
UDP-Galf biosynthesis, UDP-Glc => UDP-Galf (M01004)
GDP-Man biosynthesis, Fru-6P => GDP-Man (M01000)
